Pathway: Sulfur relay system - Streptococcus pneumoniae D39 (virulent serotype 2)
KEGG pathway spd04122
Organism: Streptococcus pneumoniae D39 (virulent serotype 2) (Prokaryotes > Bacteria > Bacilli > Streptococcus)
Projected from a reference pathway through KEGG orthologs, so not all of it need apply to this organism.
Class: Genetic Information Processing > Folding, sorting and degradation

Interactions and regulation (reference wiring, genes placed by orthology)
* Key: -> activation, -| inhibition, => induced expression, =| repressed expression, --- binding, -+- dissociation, ..> indirect effect, -/- lost interaction, ... state change.
* SPD_0776 [iscS]/SPD_0979 [iscS] -> SPD_0604 [moeB]
* SPD_0776 [iscS]/SPD_0979 [iscS] -> thiI

Genes
* SPD_0776: aminotransferase, class V [K04487; EC 2.8.1.7]
* SPD_0979: aminotransferase, class V [K04487; EC 2.8.1.7]
* trmU (SPD_0127): tRNA (5-methylaminomethyl-2-thiouridylate)-methyltransferase [K00566; EC 2.8.1.13]
* SPD_0604: HesA/MoeB/ThiF family protein [K21029; EC 2.7.7.80]
* thiI (SPD_0777): thiamine biosynthesis/tRNA modification protein ThiI [K03151; EC 2.8.1.4]
